Thiomicrospira_crunogena_XCL-2_SEED_model (yw595/SEED): Fatty Acid Biosynthesis FASII
Organism: Hydrogenovibrio crunogenus
32 reactions and 12 genes.

- NADP + (R)-3-Hydroxydecanoyl-[acyl-carrier protein] <-> NADPH + H+ + 3-oxodecanoyl-acp in the cytosol. (3R)-3-Hydroxydecanoyl-[acyl-carrier-protein]:NADP+ oxidoreductase (EC 1.1.1.100), encoded by (peg.1398) or (peg.1893).
- (R)-3-Hydroxydecanoyl-[acyl-carrier protein] <-> H2O + (2E)-Decenoyl-[acp] in the cytosol. (3R)-3-Hydroxybutanoyl-[acyl-carrier-protein] hydro-lyase (EC 2.3.1.85), encoded by (peg.1095) or (peg.688).
- NADH + H+ + (2E)-Decenoyl-[acp] -> NAD + Decanoyl-ACP in the cytosol. Decanoyl-[acyl-carrier protein]:malonyl-CoA (EC 1.3.1.9), encoded by peg.527.
- H+ + Decanoyl-ACP + Malonyl-acyl-carrierprotein- -> CO2 + 3-oxododecanoyl-acp + ACP in the cytosol. Decanoyl-[acyl-carrier protein]:malonyl-[acyl-carrier-protein] (EC 2.3.1.41), encoded by (peg.1396 and peg.1400) or (peg.687).
- NADP + D-3-Hydroxydodecanoyl-[acp] <-> NADPH + H+ + 3-oxododecanoyl-acp in the cytosol. (3R)-3-Hydroxydodecanoyl-[acyl-carrier-protein]:NADP+ oxidoreductase (EC 1.1.1.100), encoded by (peg.1398) or (peg.1893).
- CoA + apo-ACP <-> Adenosine 3-5-bisphosphate + ACP in the cytosol. CoA:apo-[acyl-carrier-protein] pantetheinephosphotransferase (EC 2.7.8.-, 2.7.8.7), encoded by peg.1852.
- Acetyl-CoA + ACP <-> CoA + Acetyl-ACP in the cytosol. acetyl-CoA:[acyl-carrier-protein] S-acetyltransferase (EC 2.3.1.180), encoded by peg.1396 and peg.1400.
- H+ + Malonyl-acyl-carrierprotein- + Acetyl-ACP -> CO2 + Acetoacetyl-ACP + ACP in the cytosol. Acyl-[acyl-carrier-protein]:malonyl-[acyl-carrier-protein] (EC 2.3.1.41), encoded by (peg.1396 and peg.1400) or (peg.687).
- NADP + (R)-3-Hydroxybutanoyl-[acyl-carrier protein] <-> NADPH + H+ + Acetoacetyl-ACP in the cytosol. (3R)-3-Hydroxybutanoyl-[acyl-carrier protein]:NADP+ oxidoreductase (EC 1.1.1.100), encoded by (peg.1398) or (peg.1893).
- Malonyl-CoA + ACP <-> CoA + Malonyl-acyl-carrierprotein- in the cytosol. malonyl-ACP:[acyl-carrier-protein] transferase (EC 2.3.1.39), encoded by peg.1397.
- H+ + Butyryl-ACP + Malonyl-acyl-carrierprotein- -> CO2 + 3-Oxohexanoyl-[acp] + ACP in the cytosol. butyryl-[acyl-carrier protein]:malonyl-[acyl-carrier-protein] (EC 2.3.1.41), encoded by (peg.1396 and peg.1400) or (peg.687).
- NADP + D-3-Hydroxyhexanoyl-[acp] <-> NADPH + H+ + 3-Oxohexanoyl-[acp] in the cytosol. (3R)-3-Hydroxyhexanoyl-[acyl-carrier-protein]:NADP+ oxidoreductase (EC 1.1.1.100), encoded by (peg.1398) or (peg.1893).
- H+ + Myristoyl-ACP + Malonyl-acyl-carrierprotein- -> CO2 + 3-oxohexadecanoyl-acp + ACP in the cytosol. Tetradecanoyl-[acyl-carrier protein]:malonyl-[acyl-carrier-protein] (EC 2.3.1.41), encoded by (peg.1396 and peg.1400) or (peg.687).
- NADP + R-3-hydroxypalmitoyl-acyl-carrierprotein- <-> NADPH + H+ + 3-oxohexadecanoyl-acp in the cytosol. (3R)-3-Hydroxypalmitoyl-[acyl-carrier-protein]:NADP+ oxidoreductase (EC 1.1.1.100), encoded by (peg.1398) or (peg.1893).
- H+ + Hexanoyl-ACP + Malonyl-acyl-carrierprotein- -> CO2 + 3-oxooctanoyl-acp + ACP in the cytosol. hexanoyl-[acyl-carrier protein]:malonyl-[acyl-carrier-protein] (EC 2.3.1.41), encoded by (peg.1396 and peg.1400) or (peg.687).
- NADP + (R)-3-Hydroxyoctanoyl-[acyl-carrier protein] <-> NADPH + H+ + 3-oxooctanoyl-acp in the cytosol. (3R)-3-Hydroxyoctanoyl-[acyl-carrier-protein]:NADP+ oxidoreductase (EC 1.1.1.100), encoded by (peg.1398) or (peg.1893).
- H+ + Dodecanoyl-ACP + Malonyl-acyl-carrierprotein- -> CO2 + 3-oxotetradecanoyl-acp + ACP in the cytosol. dodecanoyl-[acyl-carrier-protein]:malonyl-[acyl-carrier-protein] (EC 2.3.1.41), encoded by (peg.1396 and peg.1400) or (peg.687).
- NADP + HMA <-> NADPH + H+ + 3-oxotetradecanoyl-acp in the cytosol. (3R)-3-Hydroxytetradecanoyl-[acyl-carrier-protein]:NADP+ (EC 1.1.1.100), encoded by (peg.1398) or (peg.1893).
- H+ + Octanoyl-ACP + Malonyl-acyl-carrierprotein- -> CO2 + 3-oxodecanoyl-acp + ACP in the cytosol. Octanoyl-[acyl-carrier protein]:malonyl-[acyl-carrier-protein] (EC 2.3.1.41), encoded by (peg.1396 and peg.1400) or (peg.687).
- D-3-Hydroxyhexanoyl-[acp] <-> H2O + (2E)-Hexenoyl-[acp] in the cytosol. (3R)-3-Hydroxybutanoyl-[acyl-carrier-protein] hydro-lyase (EC 2.3.1.85), encoded by (peg.1095) or (peg.688).
- NADH + H+ + (2E)-Hexenoyl-[acp] -> NAD + Hexanoyl-ACP in the cytosol. Hexanoyl-[acyl-carrier protein]:malonyl-CoA (EC 1.3.1.9), encoded by peg.527.
- R-3-hydroxypalmitoyl-acyl-carrierprotein- <-> H2O + (2E)-Hexadecenoyl-[acp] in the cytosol. (3R)-3-Hydroxypalmitoyl-[acyl-carrier-protein] hydro-lyase (EC 2.3.1.85), encoded by (peg.1095) or (peg.688).
- NADH + H+ + (2E)-Hexadecenoyl-[acp] -> NAD + hexadecanoyl-acp in the cytosol. Hexadecanoyl-[acyl-carrier protein]:malonyl-CoA (EC 1.3.1.9), encoded by peg.527.
- (R)-3-Hydroxybutanoyl-[acyl-carrier protein] <-> H2O + But-2-enoyl-[acyl-carrier protein] in the cytosol. (3R)-3-Hydroxybutanoyl-[acyl-carrier-protein] hydro-lyase (EC 4.2.1.58), encoded by (peg.1095) or (peg.688).
- NADH + H+ + But-2-enoyl-[acyl-carrier protein] -> NAD + Butyryl-ACP in the cytosol. Butyryl-[acyl-carrier protein]:malonyl-CoA (EC 1.3.1.9), encoded by peg.527.
- HMA <-> H2O + (2E)-Tetradecenoyl-[acp] in the cytosol. (3R)-3-Hydroxypalmitoyl-[acyl-carrier-protein] hydro-lyase (EC 2.3.1.85), encoded by (peg.1095) or (peg.688).
- NADH + H+ + (2E)-Tetradecenoyl-[acp] -> NAD + Myristoyl-ACP in the cytosol. Tetradecanoyl-[acyl-carrier protein]:malonyl-CoA (EC 1.3.1.9), encoded by peg.527.
- Acetyl-CoA + Carboxybiotin-carboxyl-carrier protein <-> Malonyl-CoA + Holo-[carboxylase] in the cytosol. Acetyl-CoA:carbon-dioxide ligase (ADP-forming) (EC 6.4.1.2), encoded by peg.1107 and peg.1777.
- (R)-3-Hydroxyoctanoyl-[acyl-carrier protein] <-> H2O + (2E)-Octenoyl-[acp] in the cytosol. (3R)-3-Hydroxybutanoyl-[acyl-carrier-protein] hydro-lyase (EC 2.3.1.85), encoded by (peg.1095) or (peg.688).
- NADH + H+ + (2E)-Octenoyl-[acp] -> NAD + Octanoyl-ACP in the cytosol. Octanoyl-[acyl-carrier protein]:malonyl-CoA (EC 1.3.1.9), encoded by peg.527.
- D-3-Hydroxydodecanoyl-[acp] <-> H2O + (2E)-Dodecenoyl-[acp] in the cytosol. (3R)-3-Hydroxybutanoyl-[acyl-carrier-protein] hydro-lyase (EC 2.3.1.85), encoded by (peg.1095) or (peg.688).
- NADH + H+ + (2E)-Dodecenoyl-[acp] -> NAD + Dodecanoyl-ACP in the cytosol. Dodecanoyl-[acyl-carrier protein]:malonyl-CoA (EC 1.3.1.9), encoded by peg.527.